Glycine, serine and threonine metabolism in Bombilactobacillus mellis
Subsystem of Lactobacillus mellis strain Hon2 (Tjmoutinho/Lactobacillus), a genome-scale metabolic model of Bombilactobacillus mellis. It holds 8 reactions and 10 genes.
The model file names no subsystems; reactions are grouped by the subsystem or pathway that their identifiers have in BiGG, VMH, KEGG or MetaCyc, so a group may be only a fragment of its pathway.

- ATP + L-Aspartate <=> ADP + 4-Phospho-L-aspartate in the cytosol. ATP:L-aspartate 4-phosphotransferase (EC 2.7.2.4), encoded by 1218508_._4_._peg_._1084.
- NADPH + H+ + 4-Phospho-L-aspartate => NADP + Phosphate + L-Aspartate4-semialdehyde in the cytosol. L-Aspartate-4-semialdehyde:NADP+ oxidoreductase (phosphorylating) (EC 1.2.1.11), encoded by 1218508_._4_._peg_._1077 or 1218508_._4_._peg_._1077.
- ATP + Glycerate <=> ADP + H+ + 3-Phosphoglycerate in the cytosol. ATP:(R)-glycerate 3-phosphotransferase (EC 2.7.1.31), encoded by 1218508_._4_._peg_._892.
- NAD + 3-Phosphoglycerate <=> NADH + H+ + 3-Phosphonooxypyruvate in the cytosol. 3-Phospho-D-glycerate:NAD+ 2-oxidoreductase (EC 1.1.1.95), encoded by 1218508_._4_._peg_._185 or 1218508_._4_._peg_._85.
- NADP + Choline <=> NADPH + H+ + Betaine aldehyde in the cytosol. rxn12191 (EC 1.1.1.-, 1.1.1.1), encoded by 1218508_._4_._peg_._1392 or 1218508_._4_._peg_._718 or 1218508_._4_._peg_._893.
- NAD + Choline <=> NADH + H+ + Betaine aldehyde in the cytosol. choline dehydrogenase (EC 1.1.1.1), encoded by 1218508_._4_._peg_._1392 or 1218508_._4_._peg_._718 or 1218508_._4_._peg_._893.
- D-Serine => NH3 + Pyruvate in the cytosol. D-serine ammonia-lyase (EC 4.3.1.18), encoded by 1218508_._4_._peg_._1497.
- L-Threonine <=> Glycine + Acetaldehyde in the cytosol. L-threonine acetaldehyde-lyase (glycine-forming) (EC 4.1.2.5), encoded by 1218508_._4_._peg_._1356.